butanol and isobutanol biosynthesis (engineered) in an organism or community that the file does not name
Subsystem of Cecum.out.p_ctg.gfa.seq.fa.len.circular.fa.045 (ParkinsonLab/ChickenGIT_modeling), a genome-scale metabolic model of an organism or community that the file does not name. It holds 17 reactions and 2 genes.

- NAD + Ethanol <-> H+ + NADH + Acetaldehyde in the cytosol. Ethanol:NAD+ oxidoreductase (EC 1.1.1.1), encoded by Cecum_out_p_ctg_gfa_seq_fa_len_circular__1209064_1206512. KEGG R00754; MetaNetX MNXR95725.
- NAD + Glycerol <-> H+ + NADH + D-Glyceraldehyde in the cytosol. Glycerol:NAD+ oxidoreductase (EC 1.1.1.1), encoded by Cecum_out_p_ctg_gfa_seq_fa_len_circular__1209064_1206512. KEGG R01036; MetaNetX MNXR95709.
- NAD + Retinol <-> H+ + NADH + Retinal in the cytosol. Retinol:NAD+ oxidoreductase (EC 1.1.1.1), encoded by Cecum_out_p_ctg_gfa_seq_fa_len_circular__1209064_1206512. KEGG R02124; MetaNetX MNXR103439.
- H+ + NADH + Propanal <-> NAD + Optal in the cytosol. Propane-1,3-diol:NAD+ 1-oxidoreductase (EC 1.1.1.1), encoded by Cecum_out_p_ctg_gfa_seq_fa_len_circular__1161998_1160847 or Cecum_out_p_ctg_gfa_seq_fa_len_circular__1209064_1206512. KEGG R02377; MetaNetX MNXR95727.
- NAD + 2-phenylethanol <-> H+ + NADH + alpha-Tolualdehyde in the cytosol. Phenylethylalcohol:NAD+ oxidoreductase (EC 1.1.1.1), encoded by Cecum_out_p_ctg_gfa_seq_fa_len_circular__1209064_1206512. KEGG R02611; MetaNetX MNXR95722.
- NAD + Tyrosol <-> H+ + NADH + 4-Hydroxyphenylacetaldehyde in the cytosol. 4-Hydroxyphenylethanol:NAD+ oxidoreductase (EC 1.1.1.1), encoded by Cecum_out_p_ctg_gfa_seq_fa_len_circular__1209064_1206512. KEGG R04304; MetaNetX MNXR108795.
- NAD + 5beta-Cholestane-3alpha,7alpha,26-triol <-> H+ + NADH + 3alpha,7alpha-Dihydroxy-5beta-cholestan-26-al in the cytosol. rxn03282 (EC 1.1.1.1), encoded by Cecum_out_p_ctg_gfa_seq_fa_len_circular__1209064_1206512. KEGG R04805; MetaNetX MNXR109129.
- NAD + 3,4-Dihydroxyphenylethyleneglycol <-> H+ + NADH + 3,4-Dihydroxymandelaldehyde in the cytosol. 3,4-Dihydroxyphenylethyleneglycol:NAD+ oxidoreductase (EC 1.1.1.1), encoded by Cecum_out_p_ctg_gfa_seq_fa_len_circular__1209064_1206512. KEGG R04880; MetaNetX MNXR94833.
- NAD + Isoamyl alcohol <-> H+ + NADH + 3-Methylbutanal in the cytosol. 3-Methylbutanol:NAD(P) oxidoreductase (EC 1.1.1.1), encoded by Cecum_out_p_ctg_gfa_seq_fa_len_circular__1209064_1206512. MetaNetX MNXR95720.
- NAD + 1-Naphthalenemethanol <-> H+ + NADH + 1-Naphthaldehyde in the cytosol. 1-hydroxymethylnaphthalene:NAD+ oxidoreductase (EC 1.1.1.1), encoded by Cecum_out_p_ctg_gfa_seq_fa_len_circular__1209064_1206512. KEGG R06917; MetaNetX MNXR110642.
- NAD + (2-Naphthyl)methanol <-> H+ + NADH + 2-Naphthaldehyde in the cytosol. (2-naphthyl)methanol:NAD+ oxidoreductase (EC 1.1.1.1), encoded by Cecum_out_p_ctg_gfa_seq_fa_len_circular__1209064_1206512. KEGG R06927; MetaNetX MNXR110652.
- H+ + NADH + Chloral hydrate -> H2O + NAD + Trichloroethanol in the cytosol. Trichloroethanol:NAD+ oxidoreductase (EC 1.1.1.1), encoded by Cecum_out_p_ctg_gfa_seq_fa_len_circular__1209064_1206512. KEGG R07105; MetaNetX MNXR110813.
- H+ + NADH + Aldophosphamide <-> NAD + Alcophosphamide in the cytosol. alcophosphamide:NAD+ oxidoreductase (EC 1.1.1.1), encoded by Cecum_out_p_ctg_gfa_seq_fa_len_circular__1209064_1206512. KEGG R08281; MetaNetX MNXR111836.
- NAD + 2-Phenyl-1,3-propanediol monocarbamate <-> H+ + NADH + 3-Carbamoyl-2-phenylpropionaldehyde in the cytosol. 2-phenyl-1,3-propanediol monocarbamate:NAD+ oxidoreductase (EC 1.1.1.1), encoded by Cecum_out_p_ctg_gfa_seq_fa_len_circular__1209064_1206512. KEGG R08306; MetaNetX MNXR111858.
- NAD + 4-Hydroxy-5-phenyltetrahydro-1,3-oxazin-2-one <-> H+ + NADH + 5-Phenyl-1,3-oxazinane-2,4-dione in the cytosol. 4-hydroxy-5-phenyltetrahydro-1,3-oxazin-2-one:NAD+ oxidoreductase (EC 1.1.1.1), encoded by Cecum_out_p_ctg_gfa_seq_fa_len_circular__1209064_1206512. KEGG R08310; MetaNetX MNXR111862.
- NAD + trans-3-Chloro-2-propene-1-ol <-> H+ + NADH + 3-Chloroallyl aldehyde in the cytosol. trans-3-Chloro-2-propene-1-ol:NAD+ oxidoreductase (EC 1.1.1.1), encoded by Cecum_out_p_ctg_gfa_seq_fa_len_circular__1209064_1206512. KEGG R05233; MetaNetX MNXR109409.
- NAD + cis-3-Chloro-2-propene-1-ol <-> H+ + NADH + cis-3-Chloroallyl aldehyde in the cytosol. cis-3-Chloro-2-propene-1-ol:NAD+ oxidoreductase (EC 1.1.1.1), encoded by Cecum_out_p_ctg_gfa_seq_fa_len_circular__1209064_1206512. KEGG R05234; MetaNetX MNXR109410.